AGORA2 Streptococcus pneumoniae SP9 BS68: Glutathione metabolism
Organism: Streptococcus pneumoniae SP9 BS68
5 reactions and 3 genes.

reaction | equation | compartment | EC | gene rule | PMID
Alanyl Aminopeptidase (Cys-Gly) | L-cysteinylglycine + H2O → L-cysteine + Glycine | cytosol | 3.4.11.1, 3.4.11.2, 3.4.11.23, 3.4.13.-, 3.4.13.18 | CGSSP9BS68_RS21020 or CGSSP9BS68_RS16130 | -
Gamma-Glutamylcysteine Synthetase | ATP + L-cysteine + L-glutamate → ADP + gamma-L-Glutamyl-L-cysteine + H+ + phosphate | cytosol | 6.3.2.2 | - | -
Glutathione Synthetase | ATP + gamma-L-Glutamyl-L-cysteine + Glycine → ADP + Reduced glutathione + H+ + phosphate | cytosol | 6.3.2.3 | - | -
glutathione disulfide reductase | 2 Reduced glutathione + NADP+ ⇌ Oxidized glutathione + H+ + NADPH | cytosol | 1.8.1.7 | CGSSP9BS68_RS14940 | -
Gamma-glutamyltransferase | L-cysteinylglycine + L-glutamate → Reduced glutathione + H2O | cytosol | 2.3.2.2 | - | -

Genes: CGSSP9BS68_RS21020, CGSSP9BS68_RS16130, CGSSP9BS68_RS14940